A KEGG organism pathway
Organism: Bacillus sp. WP8 (Prokaryotes > Bacteria > Bacilli > Bacillus)
The steps and any description are KEGG's general ones. This genome's genes are matched to them by orthology.

[Reactions]
Benzoyl phosphate => Benzoate. Benzoyl phosphate + H2O <=> Benzoate + Orthophosphate (R01421, EC 3.6.1.7). Catalysed by acylphosphatase: QR42_03715.
Parathion => Paraoxon. Parathion + [Reduced NADPH---hemoprotein reductase] + Oxygen <=> Paraoxon + [Oxidized NADPH---hemoprotein reductase] + Sulfur + H2O (R05259, EC 1.14.14.1). Catalysed by cytochrome P450 / NADPH-cytochrome P450 reductase: QR42_08590.
Benzonitrile => Benzoate. Benzonitrile + 2 H2O <=> Benzoate + Ammonia (R05591, EC 3.5.5.1). Catalysed by nitrilase: QR42_08830.
Benzamide => Benzoate. Benzamide + H2O <=> Benzoate + Ammonia (R05590, EC 3.5.1.4). Catalysed by amidase: QR42_01460.
3-Hydroxy-5-oxohexanoate => 3-Hydroxy-5-oxohexanoyl-CoA. 3-Hydroxy-5-oxohexanoate + Acetyl-CoA <=> 3-Hydroxy-5-oxohexanoyl-CoA + Acetate (R07832, EC 2.8.3.8). Catalysed by acetate CoA/acetoacetate CoA-transferase alpha subunit: QR42_03300; acetate CoA/acetoacetate CoA-transferase beta subunit: QR42_03305.

The pathway described above: Aminobenzoate degradation - Bacillus sp. WP8
KEGG pathway bacw00627
Class: Metabolism > Xenobiotics biodegradation and metabolism
